Gut microbiome atlas model msp_0898: One carbon pool by folate
Organism: butyrate-producing bacterium SS3/4 - [Clostridium] sp. CAG:81 (metagenomic species pangenome msp_0898)
16 reactions.
The model file names no subsystems; reactions are grouped by the subsystem or pathway that their identifiers have in BiGG, VMH, KEGG or MetaCyc, so a group may be only a fragment of its pathway.

1. 5,6,7,8-Tetrahydrofolate:NAD+ oxidoreductase, EC 1.5.1.3
   NADH + H+ + Dihydrofolate → NAD + Tetrahydrofolate  (cytosol)

2. Formate:tetrahydrofolate ligase (ADP-forming), EC 3.5.4.9, 6.3.4.3
   ATP + Formate + Tetrahydrofolate → ADP + Phosphate + 10-Formyltetrahydrofolate  (cytosol)

3. 5,10-Methenyltetrahydrofolate 5-hydrolase(decyclizing), EC 3.5.4.9, 6.3.4.3
   H2O + 5-10-Methenyltetrahydrofolate ⇌ H+ + 10-Formyltetrahydrofolate  (cytosol)

4. 10-Formyltetrahydrofolate:L-methionyl-tRNA N-formyltransferase, EC 2.1.2.9
   10-Formyltetrahydrofolate + L-Methionyl-tRNA → H+ + Tetrahydrofolate + N-Formylmethionyl-tRNA  (cytosol)

5. dihydrofolate reductase, EC 1.5.1.3
   2 NADP + Tetrahydrofolate → 2 NADPH + 2 H+ + Folate  (cytosol)

6. 5,6,7,8-Tetrahydrofolate:NAD+ oxidoreductase, EC 1.5.1.3
   2 NAD + Tetrahydrofolate ⇌ 2 NADH + 2 H+ + Folate  (cytosol)

7. 5,6,7,8-Tetrahydrofolate:NADP+ oxidoreductase, EC 1.5.1.3
   NADPH + H+ + Dihydrofolate → NADP + Tetrahydrofolate  (cytosol)

8. 5,10-methylenetetrahydrofolate:NADP+ oxidoreductase, EC 1.5.1.5
   NADP + 5-10-Methylenetetrahydrofolate ⇌ NADPH + 5-10-Methenyltetrahydrofolate  (cytosol)

9. rxn03005, EC 2.1.2.2
   H2O + 5-10-Methenyltetrahydrofolate + GAR → 2 H+ + Tetrahydrofolate + N-Formyl-GAR  (cytosol)

10. 5-methyltetrahydrofolate:NADP+ oxidoreductase, EC 1.5.1.20, 1.7.99.5
   NADPH + H+ + 5-10-Methylenetetrahydrofolate → NADP + 5-Methyltetrahydrofolate  (cytosol)

11. Dihydrofolate:NAD+ oxidoreductase, EC 1.5.1.3
   NAD + Dihydrofolate → NADH + H+ + Folate  (cytosol)

12. Dihydrofolate:NADP+ oxidoreductase, EC 1.5.1.3
   NADP + Dihydrofolate → NADPH + H+ + Folate  (cytosol)

13. 5-Formyltetrahydrofolate cyclo-ligase (ADP-forming), EC 6.3.3.2
   ATP + 5-Formyltetrahydrofolate → ADP + Phosphate + 5-10-Methenyltetrahydrofolate  (cytosol)

14. 5-Formiminotetrahydrofolate ammonia-lyase (cyclizing), EC 4.3.1.4
   2 H+ + 5-Formiminotetrahydrofolate → NH3 + 5-10-Methenyltetrahydrofolate  (cytosol)

15. 5-Formyltetrahydrofolate:L-glutamate N-formiminotransferase, EC 2.1.2.5
   L-Glutamate + 5-Formyltetrahydrofolate → H+ + Tetrahydrofolate + N-Formyl-L-glutamate  (cytosol)

16. 5-methyltetrahydrofolate:NAD+ oxidoreductase, EC 1.5.1.20
   NADH + H+ + 5-10-Methylenetetrahydrofolate → NAD + 5-Methyltetrahydrofolate  (cytosol)